One subsystem of Enterococcus_faeciumNCTC7171_GCF_900447735.1_genome.RAST.mdl (ModelSEED/MicrobiomeNotebooks), a genome-scale metabolic model of an organism or community that the file does not name: 6 reactions.
The model file names no subsystems; reactions are grouped by the subsystem or pathway that their identifiers have in BiGG, VMH, KEGG or MetaCyc, so a group may be only a fragment of its pathway.

reaction | equation | compartment | EC | gene rule | PMID
Raffinose fructohydrolase | Melibiose + D-Fructose -> Melitose + H2O | cytosol_0 | 3.2.1.26 | - | -
Raffinose galactohydrolase | Melitose + H2O -> Sucrose + Galactose | cytosol_0 | 3.2.1.22 | - | -
sucrose glucohydrolase | H2O + Sucrose -> D-Fructose + D-Glucose | cytosol_0 | 3.2.1.10, 3.2.1.20, 3.2.1.48 | - | -
ATP:D-galactose 1-phosphotransferase | Galactose + ATP -> ADP + D-Galactose 1-phosphate + H+ | cytosol_0 | 2.7.1.6 | - | -
UDPglucose:alpha-D-galactose-1-phosphate uridylyltransferase | UDP-glucose + D-Galactose 1-phosphate -> UDP-galactose + Glucose-1-phosphate | cytosol_0 | 2.7.7.12 | - | -
UDPglucose 4-epimerase | UDP-galactose -> UDP-glucose | cytosol_0 | 5.1.3.2 | - | -

Subsystem: Galactose metabolism